1163743.3 (emmamglass/PATHGENN): Cysteine and methionine metabolism
Organism: Helicobacter pylori HUP-B14
18 reactions and 23 genes.
The model file names no subsystems; reactions are grouped by the subsystem or pathway that their identifiers have in BiGG, VMH, KEGG or MetaCyc, so a group may be only a fragment of its pathway.
Gene identifiers with a prefix, such as aae:aq_2114, appear to be sequence matches in KEGG and can belong to other species.

- methylthioribose-1-phosphate <-> methylthioribulose-1-phosphate in the cytosol. 5-Methylthio-5-deoxy-D-ribose-1-phosphate ketol-isomerase (EC 5.3.1.23), encoded by aae:aq_2114.
- L-Cystine + H2O <-> Thiocysteine + NH3 + Pyruvate in the cytosol. L-Cystine L-Cysteine-Lyase (Deaminating) (EC 4.4.1.1, 4.4.1.8), encoded by hcn:HPB14_00520.
- (2R)-2-azaniumyl-4-{[(2R)-2-azaniumyl-2-carboxylatoethyl]sulfanyl}butanoate + H2O -> NH3 + Pyruvate + Homocysteine in the cytosol. Beta-cystathionase (EC 4.4.1.8), encoded by hcn:HPB14_00520.
- Homocysteine + 5-Methyltetrahydrofolate <-> L-Methionine + Tetrahydrofolate in the cytosol. 5-Methyltetrahydrofolate:L-homocysteine S-methyltransferase (EC 2.1.1.13), encoded by daa:AKL17_2636.
- H2O + ATP + L-Methionine -> Phosphate + PPi + S-Adenosyl-L-methionine + H+ in the cytosol. Methionine Adenosyltransferase (EC 2.5.1.6), encoded by hcn:HPB14_00955.
- S-Adenosyl-L-methionine + DNA cytosine <-> S-Adenosyl-homocysteine + DNA 5-methylcytosine + H+ in the cytosol. DNA (cytosine-5-)-methyltransferase (EC 2.1.1.37), encoded by aarg:Aargi30884_20100 or pey:EE896_21945 or leq:BCB68_09495 or hpn:HPIN_07615 or mbh:MMB_0688 or hcn:HPB14_05280 or hcn:HPB14_02245 or hcn:HPB14_00245 or ank:AnaeK_3948 or sgq:SGLAD_v1c04160 or hcn:HPB14_02720 or gle:CJD39_08640.
- H2O + S-Adenosyl-homocysteine <-> S-Ribosylhomocysteine + Adenine in the cytosol. S-Adenosyl-L-homocysteine homocysteinylribohydrolase (EC 3.2.2.9), encoded by hcn:HPB14_00435.
- H2O + 5-Methylthioadenosine <-> 5-Methylthio-D-ribose + Adenine in the cytosol. 5'-methylthioadenosine nucleosidase (EC 3.2.2.16, 3.2.2.9), encoded by hcn:HPB14_00435.
- S-Ribosylhomocysteine -> N-(3-Oxododecanoyl)homoserine lactone + Homocysteine in the cytosol. S-(5-deoxy-D-ribos-5-yl)-L-homocysteine homocysteine-lyase[(4S)-4,5-dihydroxypentan-2,3-dione-forming] (EC 4.4.1.21), encoded by hcn:HPB14_00515.
- Acetyl-CoA + L-Serine <-> O-Acetyl-L-serine + CoA in the cytosol. Serine Acetyltransferase (EC 2.3.1.30), encoded by hcn:HPB14_05740.
- H2S + O-Acetyl-L-serine -> Acetate + L-Cysteine in the cytosol. Cysteine Synthase (EC 2.5.1.47, 2.5.1.65), encoded by hcn:HPB14_00525.
- H2O + L-Cysteine -> H2S + NH3 + Pyruvate + H+ in the cytosol. L-Cysteine Hydrogen-Sulfide-Lyase (Deaminating; Pyruvate-Forming) (EC 4.1.99.1, 4.4.1.1, 4.4.1.28), encoded by hcn:HPB14_00520.
- Mercaptopyruvate + L-Glutamate <-> 2-Oxoglutarate + L-Cysteine in the cytosol. CGT (EC 2.6.1.1, 2.6.1.3), encoded by hcn:HPB14_03325.
- L-Cysteate + 2-Oxoglutarate <-> 3-Sulfopyruvate + L-Glutamate in the cytosol. L-Cysteate:2-oxoglutarate aminotransferase (EC 2.6.1.1), encoded by hcn:HPB14_03325.
- 3-Sulfinoalanine + 2-Oxoglutarate <-> 3-Sulfinopyruvate + L-Glutamate in the cytosol. 3-Sulfino-L-Alanine:2-Oxoglutarate Aminotransferase (EC 2.6.1.1), encoded by hcn:HPB14_03325.
- L-Serine <-> Dehydroalanine + H2O in the cytosol. L-Serine hydro-lyase (deaminating) (EC 4.3.1.17), encoded by hcn:HPB14_00630.
- Putrescine + S-Adenosylmethioninamine <-> 5-Methylthioadenosine + Spermidine + H+ in the cytosol. Putrescine Aminopropyltransferase (EC 2.5.1.16), encoded by hcn:HPB14_02500.
- Spermine + H+ + 5-Methylthioadenosine <-> Spermidine + S-Adenosylmethioninamine in the cytosol. S-Adenosylmethioninamine:Spermidine 3-Aminopropyltransferase (EC 2.5.1.16, 2.5.1.22), encoded by hcn:HPB14_02500.